Cell wall biosynthesis in Ruminococcaceae nov ERR1022449
Subsystem of AGORA2 Ruminococcaceae nov ERR1022449, a genome-scale metabolic model of Ruminococcaceae nov ERR1022449, version 2.01. It holds 37 reactions and 16 genes.

1. CDP-glycerol polyglycerophosphate glycerophosphotransferase
   N-Acetyl-beta-D-mannosaminyl-1,4-N-acetyl-D- glucosaminyldiphosphoundecaprenol + 45 CDPglycerol ⇌ 45 CMP + 45 H+ + Prenol-45n teichoic acid  (cytosol)
   MetaNetX MNXR28650

2. D-alanine-polyphosphoribitol ligase
   45 D-alanine + 45 ATP + Prenol-45n teichoic acid → 45 AMP + 45 H2O + 45 Diphosphate + Prenol-45n teichoic acid-alanine substituted  (cytosol)
   MetaNetX MNXR28649

3. Teichoic acid D-alanine substituted export
   Peptidoglycan polymer (n-1 subunits) + Prenol-45n teichoic acid-alanine substituted ⇌ glycerol teichoic acid (n=45), linked, D-ala substituted + Undecaprenyl phosphate  (cytosol)
   MetaNetX MNXR28654

4. UDP-N-acetylglucosamine:undecaprenylphosphate N-acetylglucosamine -1-phosphate transferase, EC 2.7.8.33
   UDP-N-acetyl-alpha-D-glucosamine(2-) + Undecaprenyl phosphate → UMP + Undecaprenyl diphospho N-acetyl-glucosamine  (cytosol)
   Genes: ERR1022449.contigs.RAST.CDS.1121
   MetaNetX MNXR81467

5. Minor teichoic acid synthesis (n=30)
   H2O + 30 UDP-N-acetyl-D-galactosamine(2-) + 30 UDPglucose ⇌ minor teichoic acid (acetylgalactosamine glucose phosphate, n=30) + 30 UDP + 30 UMP  (cytosol)
   MetaNetX MNXR84311

6. phospho-N-acetylmuramoyl-pentapeptide-transferase (gamma-glutamate), EC 2.7.8.13
   UDP-N-acetylmuramoyl-L-alanyl-gamma-D-glutamyl-L-lysyl-D-alanyl-D-alanine + Undecaprenyl phosphate → Undecaprenyl-diphospho-N-acetylmuramoyl-L-alanyl-gamma-D-glutamyl-L-lysyl-D-alanyl-D-alanine + UMP  (cytosol)
   Genes: ERR1022449.contigs.RAST.CDS.2583
   MetaNetX MNXR55822

7. UDP-N-acetylglucosamine-N-acetylmuramyl-(pentapeptide)pyrophosphoryl-undecaprenol N-acetylglucosamine transferase, EC 2.4.1.227
   Undecaprenyl-diphospho-N-acetylmuramoyl-L-alanyl-gamma-D-glutamyl-L-lysyl-D-alanyl-D-alanine + UDP-N-acetyl-alpha-D-glucosamine(2-) → H+ + Undecaprenyl-diphospho-N-acetylmuramoyl-(N-acetylglucosamine)-L-alanyl-gamma-D-glutamyl-L-lysyl-D-alanyl-D-alanine + UDP  (cytosol)
   Genes: ERR1022449.contigs.RAST.CDS.2585
   MetaNetX MNXR55984

8. glutamine synthetase (uaaGgla), EC 6.3.1.2
   ATP + Ammonium + Undecaprenyl-diphospho-N-acetylmuramoyl-(N-acetylglucosamine)-L-alanyl-gamma-D-glutamyl-L-lysyl-D-alanyl-D-alanine → ADP + H+ + phosphate + Undecaprenyl-diphospho-N-acetylmuramoyl-(N-acetylglucosamine)-L-alanyl-D-isoglutaminyl-L-lysyl-D-alanyl-D-alanine  (cytosol)
   Genes: ERR1022449.contigs.RAST.CDS.1098
   MetaNetX MNXR83020

9. phospho-N-acetylmuramoyl-pentapeptide-transferase (meso-2,6-diaminopimelate), EC 2.7.8.13
   Undecaprenyl phosphate + UDP-N-acetylmuramoyl-L-alanyl-D-glutamyl-meso-2,6-diaminopimeloyl-D-alanyl-D-alanine → Undecaprenyl-diphospho-N-acetylmuramoyl-L-alanyl-D-glutamyl-meso-2,6-diaminopimeloyl-D-alanyl-D-alanine + UMP  (cytosol)
   Genes: ERR1022449.contigs.RAST.CDS.2583
   MetaNetX MNXR4101

10. UDP-N-acetylglucosamine-N-acetylmuramyl-(pentapeptide)pyrophosphoryl-undecaprenol N-acetylglucosamine transferase, EC 2.4.1.227
   UDP-N-acetyl-alpha-D-glucosamine(2-) + Undecaprenyl-diphospho-N-acetylmuramoyl-L-alanyl-D-glutamyl-meso-2,6-diaminopimeloyl-D-alanyl-D-alanine → H+ + Undecaprenyl-diphospho-N-acetylmuramoyl-(N-acetylglucosamine)-L-ala-D-glu-meso-2,6-diaminopimeloyl-D-ala-D-ala + UDP  (cytosol)
   Genes: ERR1022449.contigs.RAST.CDS.2585
   MetaNetX MNXR55985

11. glutamine synthetase (uaagmda), EC 6.3.1.2
   ATP + Ammonium + Undecaprenyl-diphospho-N-acetylmuramoyl-(N-acetylglucosamine)-L-ala-D-glu-meso-2,6-diaminopimeloyl-D-ala-D-ala → ADP + H+ + phosphate + Undecaprenyl-diphospho-N-acetylmuramoyl-(N-acetylglucosamine)-L-alanyl-D-glutaminyl-meso-2,6-diaminopimeloyl-D-alanyl-D-alanine  (cytosol)
   Genes: ERR1022449.contigs.RAST.CDS.1098
   MetaNetX MNXR83021

12. Peptidoglycan subunit synthesis
   Peptidoglycan polymer (n-1 subunits) + H+ + Undecaprenyl-diphospho-N-acetylmuramoyl-(N-acetylglucosamine)-L-ala-D-glu-meso-2,6-diaminopimeloyl-D-ala-D-ala → Peptidoglycan polymer (n subunits) + CO2 + Undecaprenyl diphosphate  (cytosol)
   Genes: ERR1022449.contigs.RAST.CDS.830
   MetaNetX MNXR67415

13. undecaprenyl-diphosphatase, EC 3.6.1.27
   H2O + Undecaprenyl diphosphate → H+ + phosphate + Undecaprenyl phosphate  (cytosol)
   Genes: ERR1022449.contigs.RAST.CDS.759
   MetaNetX MNXR55989

14. Teichoic acid glucose substituted export
   Peptidoglycan polymer (n-1 subunits) + Prenol-45n teichoic acid-glucose substituted ⇌ glycerol teichoic acid (n=45), linked, glucose substituted + Undecaprenyl phosphate  (cytosol)
   MetaNetX MNXR28653

15. Teichoic acid unsubstituted export
   Peptidoglycan polymer (n-1 subunits) + Prenol-45n teichoic acid ⇌ glycerol teichoic acid (n=45), linked, unsubstituted + Undecaprenyl phosphate  (cytosol)
   MetaNetX MNXR28652

16. Polyglycerol-phosphate alpha-glucosyltransferase
   Prenol-45n teichoic acid + 45 UDPglucose ⇌ 45 H+ + Prenol-45n teichoic acid-glucose substituted + 45 UDP  (cytosol)
   MetaNetX MNXR80491

17. glucosamine-1-phosphate N-acetyltransferase, EC 2.3.1.157
   Acetyl-CoA + D-Glucosamine 1-phosphate → N-Acetyl-D-glucosamine 1-phosphate + CoA + H+  (cytosol)
   Genes: ERR1022449.contigs.RAST.CDS.1129 and ERR1022449.contigs.RAST.CDS.1129
   MetaNetX MNXR2417

18. glutamine synthetase (uaaAgld), EC 6.3.1.2
   ATP + Ammonium + Undecaprenyl-diphospho-N-acetylmuramoyl-(N-acetylglucosamine)-L-alanyl-D-glutamyl-L-lysyl-D-alanyl-D-alanine → ADP + H+ + phosphate + Undecaprenyl-diphospho-N-acetylmuramoyl-(N-acetylglucosamine)-L-alanyl-D-glutaminyl-L-lysyl-D-alanyl-D-alanine  (cytosol)
   Genes: ERR1022449.contigs.RAST.CDS.1098
   MetaNetX MNXR83019

19. Hexadecanoyl(palmitoyl)-glycerol-3-phosphate O-acyltransferase
   Glycerol 3-phosphate + fa6coa,Iso-C16:0 CoA Isohexadecanoyl-CoA ⇌ 1-hexadecanoyl-sn-glycerol 3-phosphate + CoA  (cytosol)
   Genes: ERR1022449.contigs.RAST.CDS.2808 and ERR1022449.contigs.RAST.CDS.3058
   MetaNetX MNXR80496

20. phosphoglucosamine mutase, EC 5.4.2.10
   D-Glucosamine 1-phosphate ⇌ D-Glucosamine 6-phosphate  (cytosol)
   Genes: ERR1022449.contigs.RAST.CDS.354 or ERR1022449.contigs.RAST.CDS.274
   MetaNetX MNXR4183

21. Stearoyl-glycerol-3-phosphate O-acyltransferase
   Glycerol 3-phosphate + Stearoyl-CoA (n-C18:0CoA) → 1-octadecanoyl-sn-glycerol 3-phosphate + CoA  (cytosol)
   Genes: ERR1022449.contigs.RAST.CDS.2808 and ERR1022449.contigs.RAST.CDS.3058
   MetaNetX MNXR92341

22. Tetradecanoyl-CoA(myristoyl)-glycerol-3-phosphate O-acyltransferase
   Glycerol 3-phosphate + Tetradecanoyl-CoA (n-C14:0CoA) ⇌ 1-tetradecanoyl-sn-glycerol 3-phosphate + CoA  (cytosol)
   Genes: ERR1022449.contigs.RAST.CDS.3058 and ERR1022449.contigs.RAST.CDS.2808
   MetaNetX MNXR28660

23. myristoyl-lipoteichoic acid synthesis (n=24), linked, N-acetylglucosamine substituted, EC 2.7.8.-
   Myristoyllipoteichoic acid (n=24), linked, unsubstituted + 24 UDP-N-acetyl-alpha-D-glucosamine(2-) ⇌ 24 H+ + Myristoyllipoteichoic acid (n=24), linked, N-acetyl-D-glucosamine + 24 UDP  (cytosol)
   Genes: ERR1022449.contigs.RAST.CDS.1121
   MetaNetX MNXR67455

24. palmitoyl-lipoteichoic acid synthesis (n=24), linked, N-acetylglucosamine substituted, EC 2.7.8.-
   Palmitoyllipoteichoic acid (n=24), linked, unsubstituted + 24 UDP-N-acetyl-alpha-D-glucosamine(2-) ⇌ 24 H+ + Palmitoyllipoteichoic acid (n=24), linked, N-acetyl-D-glucosamine + 24 UDP  (cytosol)
   Genes: ERR1022449.contigs.RAST.CDS.1121
   MetaNetX MNXR67454

25. stearoyl-lipoteichoic acid synthesis (n=24), linked, N-acetylglucosamine substituted, EC 2.7.8.-
   Stearoyllipoteichoic acid (n=24), linked, unsubstituted + 24 UDP-N-acetyl-alpha-D-glucosamine(2-) ⇌ 24 H+ + Stearoyllipoteichoic acid (n=24), linked, N-acetyl-D-glucosamine + 24 UDP  (cytosol)
   Genes: ERR1022449.contigs.RAST.CDS.1121
   MetaNetX MNXR67456

26. anteisopentadecanoyl-lipoteichoic acid synthesis (n=24), linked, N-acetylglucosamine substituted, EC 2.7.8.-
   Anteisopentadecanoyllipoteichoic acid (n=24), linked, unsubstituted + 24 UDP-N-acetyl-alpha-D-glucosamine(2-) ⇌ Anteisopentadecanoyllipoteichoic acid (n=24), linked, N-acetyl-D-glucosamine + 24 H+ + 24 UDP  (cytosol)
   Genes: ERR1022449.contigs.RAST.CDS.1121
   MetaNetX MNXR67461

27. anteisoheptadecanoyl-lipoteichoic acid synthesis (n=24), linked, N-acetylglucosamine substituted, EC 2.7.8.-
   Anteisoheptadecanoyllipoteichoic acid (n=24), linked, unsubstituted + 24 UDP-N-acetyl-alpha-D-glucosamine(2-) ⇌ Anteisoheptadecanoyllipoteichoic acid (n=24), linked, N-acetyl-D-glucosamine + 24 H+ + 24 UDP  (cytosol)
   Genes: ERR1022449.contigs.RAST.CDS.1121
   MetaNetX MNXR67458

28. isotetradecanoyl-lipoteichoic acid synthesis (n=24), linked, N-acetylglucosamine substituted, EC 2.7.8.-
   Isotetradecanoyllipoteichoic acid (n=24), linked, unsubstituted + 24 UDP-N-acetyl-alpha-D-glucosamine(2-) ⇌ 24 H+ + Isotetradecanoyllipoteichoic acid (n=24), linked, N-acetyl-D-glucosamine + 24 UDP  (cytosol)
   Genes: ERR1022449.contigs.RAST.CDS.1121
   MetaNetX MNXR67459

29. isopentadecanoyl-lipoteichoic acid synthesis (n=24), linked, N-acetylglucosamine substituted, EC 2.7.8.-
   Isopentadecanoyllipoteichoic acid (n=24), linked, unsubstituted + 24 UDP-N-acetyl-alpha-D-glucosamine(2-) ⇌ 24 H+ + Isopentadecanoyllipoteichoic acid (n=24), linked, N-acetyl-D-glucosamine + 24 UDP  (cytosol)
   Genes: ERR1022449.contigs.RAST.CDS.1121
   MetaNetX MNXR67460

30. isohexadecanoyl-lipoteichoic acid synthesis (n=24), linked, N-acetylglucosamine substituted, EC 2.7.8.-
   Isohexadecanoyllipoteichoic acid (n=24), linked, unsubstituted + 24 UDP-N-acetyl-alpha-D-glucosamine(2-) ⇌ 24 H+ + Isohexadecanoyllipoteichoic acid (n=24), linked, N-acetyl-D-glucosamine + 24 UDP  (cytosol)
   Genes: ERR1022449.contigs.RAST.CDS.1121
   MetaNetX MNXR67462

31. isoheptadecanoyl-lipoteichoic acid synthesis (n=24), linked, N-acetylglucosamine substituted, EC 2.7.8.-
   Isoheptadecanoyllipoteichoic acid (n=24), linked, unsubstituted + 24 UDP-N-acetyl-alpha-D-glucosamine(2-) ⇌ 24 H+ + Isoheptadecanoyllipoteichoic acid (n=24), linked, N-acetyl-D-glucosamine + 24 UDP  (cytosol)
   Genes: ERR1022449.contigs.RAST.CDS.1121
   MetaNetX MNXR67457

32. UDP-N-acetylenolpyruvoylglucosamine reductase, EC 1.1.1.158
   H+ + NADPH + UDP-N-acetyl-3-O-(1-carboxyvinyl)-D-glucosamine → NADP+ + UDP-N-acetylmuramate  (cytosol)
   Genes: ERR1022449.contigs.RAST.CDS.1274
   MetaNetX MNXR55988

33. UDP-N-acetylmuramoyl-L-alanine synthetase, EC 6.3.2.8
   L-alanine + ATP + UDP-N-acetylmuramate → ADP + H+ + phosphate + UDP-N-acetylmuramoyl-L-alanine  (cytosol)
   Genes: ERR1022449.contigs.RAST.CDS.1819
   MetaNetX MNXR55986

34. UDP-N-acetylmuramoyl-L-alanyl-D-glutamate synthetase, EC 6.3.2.9
   ATP + D-Glutamate + UDP-N-acetylmuramoyl-L-alanine → ADP + H+ + phosphate + UDP-N-acetylmuramoyl-L-alanyl-D-glutamate  (cytosol)
   Genes: ERR1022449.contigs.RAST.CDS.2879
   MetaNetX MNXR5205

35. UDP-N-acetylmuramoyl-L-alanyl-D-glutamyl-meso-2,6-diaminopimelate synthetase, EC 6.3.2.13
   meso-2,6-Diaminoheptanedioate + ATP + UDP-N-acetylmuramoyl-L-alanyl-D-glutamate → ADP + H+ + phosphate + UDP-N-acetylmuramoyl-L-alanyl-D-gamma-glutamyl-meso-2,6-diaminopimelate  (cytosol)
   Genes: ERR1022449.contigs.RAST.CDS.2581
   MetaNetX MNXR5186

36. UDP-N-acetylmuramoyl-L-alanyl-D-glutamyl-meso-2,6-diaminopimeloyl-D-alanyl-D-alanine synthetase, EC 6.3.2.15
   D-Alanyl-D-alanine + ATP + UDP-N-acetylmuramoyl-L-alanyl-D-gamma-glutamyl-meso-2,6-diaminopimelate → ADP + H+ + phosphate + UDP-N-acetylmuramoyl-L-alanyl-D-glutamyl-meso-2,6-diaminopimeloyl-D-alanyl-D-alanine  (cytosol)
   MetaNetX MNXR5251

37. Undecaprenyl diphosphate synthase, EC 2.5.1.31
   Farnesyl diphosphate + 8 Isopentenyl diphosphate → 8 Diphosphate + Undecaprenyl diphosphate  (cytosol)
   Genes: ERR1022449.contigs.RAST.CDS.2346
   MetaNetX MNXR55990

Genes: ERR1022449.contigs.RAST.CDS.1121, ERR1022449.contigs.RAST.CDS.1129, ERR1022449.contigs.RAST.CDS.1098, ERR1022449.contigs.RAST.CDS.2808, ERR1022449.contigs.RAST.CDS.3058, ERR1022449.contigs.RAST.CDS.2583, ERR1022449.contigs.RAST.CDS.830, ERR1022449.contigs.RAST.CDS.354, ERR1022449.contigs.RAST.CDS.274, ERR1022449.contigs.RAST.CDS.2581, ERR1022449.contigs.RAST.CDS.2585, ERR1022449.contigs.RAST.CDS.2879, ERR1022449.contigs.RAST.CDS.1819, ERR1022449.contigs.RAST.CDS.1274, ERR1022449.contigs.RAST.CDS.759, ERR1022449.contigs.RAST.CDS.2346